AGORA2 Clostridium sporogenes ATCC 15579, a genome-scale metabolic model of Clostridium sporogenes ATCC 15579: subsystems with one or two reactions

Glutathione metabolism
1. Alanyl Aminopeptidase (Cys-Gly) (AMPTASECG), EC 3.4.11.1, 3.4.11.2, 3.4.11.23, 3.4.13.-, 3.4.13.18
   L-cysteinylglycine + H2O -> L-cysteine + Glycine  (cytosol)
   Genes: 6666666.58973.peg.2868 or (6666666.58973.peg.2067 or 6666666.58973.peg.2636 or 6666666.58973.peg.3482) or 6666666.58973.peg.116 or (6666666.58973.peg.957 or 6666666.58973.peg.92)

Others
1. Choline-TMA lyase (CHOLTMAL), EC 4.3.99.4
   Choline -> Acetaldehyde + trimethylamine  (cytosol)
2. Peptide-methionine thioredoxin-disulfide S-oxidoreductase (TRDOXOX)
   H2O + Peptide-L-methionine + Oxidized thioredoxin <-> Peptide-L-methionine (R)-S-oxide + Reduced thioredoxin  (cytosol)
   Genes: 6666666.58973.peg.2583

Benzoate degradation
1. 4-carboxymuconolactone decarboxylase (CMLDC), EC 4.1.1.44
   2-Carboxy-2,5-dihydro-5-oxofuran-2-acetate + H+ -> 5-Oxo-4,5-dihydrofuran-2-acetate + CO2  (cytosol)
   Genes: 6666666.58973.peg.3098

tRNA Charging
1. glutamyl-tRNA reductase (GLUTRR), EC 1.2.1.70
   L-Glutamyl-tRNA(Glu) + H+ + NADPH -> L-Glutamate 1-semialdehyde + NADP+ + tRNA (Glu)  (cytosol)
2. Glutamyl-tRNA synthetase (GLUTRS), EC 6.1.1.17
   ATP + L-glutamate + tRNA (Glu) -> AMP + L-Glutamyl-tRNA(Glu) + Diphosphate  (cytosol)
   Genes: 6666666.58973.peg.1755

Miscellaneous
1. Carboxylic Acid Dissociation (H2CO3D), EC 4.2.1.1
   CO2 + H2O <-> H+ + Bicarbonate  (cytosol)

Selenoamino acid metabolism
1. Cystathionine Gamma-Lyase (HMR_7137), EC 4.4.1.1
   H2O + selenomethionine <-> 2-Oxobutanoate + Methaneselenol + Ammonium  (cytosol)
   Genes: 471871.7.3364.peg
2. Selenophosphate Synthase (SELNPS), EC 2.7.9.3
   ATP + H2O + Selenide -> AMP + phosphate + Selenophosphate  (cytosol)
   Genes: 6666666.58973.peg.1958 or 6666666.58973.peg.1957 or 6666666.58973.peg.1956

Biosynthesis of siderophore group nonribosomal peptides
1. isochorismatase (ICHORT), EC 3.3.2.1
   H2O + Isochorismate -> 2,3-Dihydro-2,3-dihydroxybenzoate + Pyruvate  (cytosol)
   Genes: 6666666.58973.peg.1442
2. Isochorismate pyruvate-lyase (salicylate-forming) (SALCS2), EC 4.1.99.-
   Isochorismate -> Pyruvate + Salicylic acid, o-Hydroxybenzoic acid  (cytosol)
   Genes: 6666666.58973.peg.702

Inositol phosphate metabolism
1. inositol 2 dehydrogenase (INS2D), EC 1.1.1.18
   myo-inositol + NAD+ -> 2-Inosose + H+ + NADH  (cytosol)
   Genes: 6666666.58973.peg.1766

Lipopolysaccharide biosynthesis
1. 3-deoxy-manno-octulosonate cytidylyltransferase (KDOCT2), EC 2.7.7.38
   CTP + 3-Deoxy-D-manno-2-octulosonate -> CMP-3-deoxy-D-manno-octulosonate + Diphosphate  (cytosol)
   Genes: 6666666.58973.peg.2220

Naphthalene degradation
1. Spore photoproduct lyase (EC 4.1.99.-) (NP2MSUCCS)
   2-Methylnaphthalene + Fumarate -> Naphthyl-2-methyl-succinic acid  (cytosol)
   Genes: 6666666.58973.peg.702

Oxidative phosphorylation
1. Inorganic Diphosphatase (PPA), EC 3.6.1.1
   H2O + Diphosphate -> H+ + 2 phosphate  (cytosol)
   Genes: 6666666.58973.peg.2291

Lipoate metabolism
1. RE1944 (RE1944C), EC 2.3.1.65
   ATP + Lipoate <-> lipoyl-AMP(1-) + Diphosphate  (cytosol)
   Genes: 6666666.58973.peg.3544 or 6666666.58973.peg.3221 or 6666666.58973.peg.1339

ROS detoxification
1. Superoxide Dismutase (SPODM), EC 1.15.1.1
   2 H+ + 2 superoxide -> Hydrogen peroxide + O2  (cytosol)
   Genes: 6666666.58973.peg.142 or (6666666.58973.peg.2582 or 6666666.58973.peg.1137)
2. hydrogen peroxide reductase (thioredoxin) (THIORDXi), EC 1.11.1.7
   Hydrogen peroxide + Reduced thioredoxin -> 2 H2O + Oxidized thioredoxin  (cytosol)
   Genes: 6666666.58973.peg.3103 or 6666666.58973.peg.117 or 6666666.58973.peg.3648

Nucleotide sugar metabolism
1. DTDPglucose 4, 6-Dehydratase (TDPGDH), EC 4.2.1.46
   dTDP-glucose(2-) -> dTDP-4-dehydro-6-deoxy-alpha-D-glucose(2-) + H2O  (cytosol)
   Genes: 6666666.58973.peg.1718

Zeatin biosynthesis
1. Thiazole tautomerase (TenI) (THZT)
   2-[(2R,5Z)-2-Carboxy-4-methylthiazol-5(2H)-ylidene]ethyl phosphate <-> 4-Methyl-5-[2-(phosphonooxy)ethyl]-1,3-thiazole-2-carboxylate  (cytosol)
   Genes: 471871.7.1442_3.peg

Sulfur metabolism
1. Thioredoxin reductase (EC 1.8.1.9) (TRDRr)
   H+ + NADPH + Oxidized thioredoxin <-> NADP+ + Reduced thioredoxin  (cytosol)
   Genes: 6666666.58973.peg.118 or 6666666.58973.peg.3655 or 6666666.58973.peg.3649

Unassigned
1. ATP:(R)-Glycerate 3-Phosphotransferase Ec:2.7.1.31 (r0339)
   ATP + D-glycerate -> 3-Phospho-D-glycerate + ADP + H+  (cytosol)
   Genes: 6666666.58973.peg.2633